Cardiolipin Biosynthesis CL(12:0/19:0/21:0/21:0) (SMP0618191)

Organism: Rattus norvegicus
Category: Metabolite Pathway / Metabolic
Propagated by homology from SMP0191386

Description
Cardiolipin (CL) is an important component of the inner mitochondrial membrane where it constitutes about 20% of the total lipid composition. It is essential for the optimal function of numerous enzymes that are involved in mitochondrial energy metabolism (Wikipedia). Cardiolipin biosynthesis occurs mainly in the mitochondria, but there also exists an alternative synthesis route for CDP-diacylglycerol that takes place in the endoplasmic reticulum. This second route may supplement this pathway. All membrane-localized enzymes are coloured dark green in the image. First, dihydroxyacetone phosphate (or glycerone phosphate) from glycolysis is used by the cytosolic enzyme glycerol-3-phosphate dehydrogenase [NAD(+)] to synthesize sn-glycerol 3-phosphate. Second, the mitochondrial outer membrane enzyme glycerol-3-phosphate acyltransferase esterifies an acyl-group to the sn-1 position of sn-glycerol 3-phosphate to form 1-acyl-sn-glycerol 3-phosphate (lysophosphatidic acid or LPA). Third, the enzyme 1-acyl-sn-glycerol-3-phosphate acyltransferase converts LPA into phosphatidic acid (PA or 1,2-diacyl-sn-glycerol 3-phosphate) by esterifying an acyl-group to the sn-2 position of the glycerol backbone. PA is then transferred to the inner mitochondrial membrane to continue cardiolipin synthesis. Fourth, magnesium-dependent phosphatidate cytidylyltransferase catalyzes the conversion of PA into CDP-diacylglycerol. Fifth, CDP-diacylglycerol--glycerol-3-phosphate 3-phosphatidyltransferase synthesizes phosphatidylglycerophosphate (PGP). Sixth, phosphatidylglycerophosphatase and protein-tyrosine phosphatase dephosphorylates PGP to form phosphatidylglycerol (PG). Last, cardiolipin synthase catalyzes the synthesis of cardiolipin by transferring a phosphatidyl group from a second CDP-diacylglycerol to PG. It requires a divalent metal cation cofactor.

References
PMID 15057822, PMID 22673903, PMID 15489334, PMID 15632090